One subsystem of S13_minglc_871_04-11-2021 (andreas-wagner-uzh/community-assembly-2022), a genome-scale metabolic model of an organism or community that the file does not name: 7 reactions.
The model file names no subsystems; reactions are grouped by the subsystem or pathway that their identifiers have in BiGG, VMH, KEGG or MetaCyc, so a group may be only a fragment of its pathway.

reaction | equation | compartment | EC | gene rule | PMID
rxn07748 | NADPH + O2 + H+ + Paraxanthine -> H2O + NADP + Formaldehyde + 7-Methylxanthine | cytosol | - | - | -
rxn07756 | NADPH + O2 + H+ + 7-Methylxanthine -> H2O + NADP + Formaldehyde + xan | cytosol | - | - | -
rxn07747 | NADH + O2 + H+ + Paraxanthine -> H2O + NAD + Formaldehyde + 7-Methylxanthine | cytosol | - | - | -
7-methylxanthosine ribohydrolase | H2O + 7-Methylxanthosine -> H+ + rib-D + 7-Methylxanthine | cytosol | - | - | -
S-adenosyl-L-methionine:1,7-dimethylxanthine N3-methyltransferase | S-Adenosyl-L-methionine + Paraxanthine -> S-Adenosyl-homocysteine + Caffeine | cytosol | - | - | -
rxn07746 | NADPH + O2 + H+ + Caffeine -> H2O + NADP + Formaldehyde + Theobromine | cytosol | - | - | -
rxn07751 | NADH + O2 + H+ + Theobromine -> H2O + NAD + Formaldehyde + 7-Methylxanthine | cytosol | - | - | -

Subsystem: Caffeine metabolism